Pathway: Tyrosine metabolism - Bacillus amyloliquefaciens IT-45
KEGG pathway bami00350
Organism: Bacillus amyloliquefaciens IT-45 (Prokaryotes > Bacteria > Bacilli > Bacillus)
Derived from the reference map by orthology, which does not show that the pathway is active here.
Class: Metabolism > Amino acid metabolism

Reactions:
* L-Tyrosine <=> 3-(4-Hydroxyphenyl)pyruvate. L-Tyrosine + 2-Oxoglutarate <=> 3-(4-Hydroxyphenyl)pyruvate + L-Glutamate (R00734, EC 2.6.1.1, 2.6.1.9). Catalysed by aspartate aminotransferase: KSO_009160; histidinol-phosphate aminotransferase: KSO_009030; aspartate aminotransferase: KSO_014975.
* 4-Hydroxyphenylacetate => 3,4-Dihydroxyphenylacetate. 4-Hydroxyphenylacetate + Oxygen + NADH + H+ <=> 3,4-Dihydroxyphenylacetate + NAD+ + H2O (R02698, EC 1.14.14.9). Catalysed by 4-hydroxyphenylacetate 3-monooxygenase: KSO_018345.
* Succinate semialdehyde => Succinate. Succinate semialdehyde + NAD+ + H2O <=> Succinate + NADH + H+ (R00713, EC 1.2.1.16). Catalysed by succinate-semialdehyde dehydrogenase / glutarate-semialdehyde dehydrogenase: KSO_017610.
* Succinate semialdehyde => Succinate. Succinate semialdehyde + NADP+ + H2O <=> Succinate + NADPH + H+ (R00714, EC 1.2.1.16, 1.2.1.79). Catalysed by succinate-semialdehyde dehydrogenase / glutarate-semialdehyde dehydrogenase: KSO_017610.
* 3-Hydroxyphenylacetate => 3,4-Dihydroxyphenylacetate. 3-Hydroxyphenylacetate + Oxygen + NADH + H+ <=> 3,4-Dihydroxyphenylacetate + NAD+ + H2O (R03299, EC 1.14.14.9). Catalysed by 4-hydroxyphenylacetate 3-monooxygenase: KSO_018345.
* 3,4-Dihydroxyphenylethyleneglycol <=> 3,4-Dihydroxymandelaldehyde. 3,4-Dihydroxyphenylethyleneglycol + NAD+ <=> 3,4-Dihydroxymandelaldehyde + NADH + H+ (R04880, EC 1.1.1.1). Catalysed by S-(hydroxymethyl)glutathione dehydrogenase / alcohol dehydrogenase: KSO_016805, KSO_017895; alcohol dehydrogenase, propanol-preferring: KSO_010635.
